Pathway: alpha-Linolenic acid metabolism - Campylobacter coli CVM N29710
KEGG pathway ccc00592
Organism: Campylobacter coli CVM N29710 (Prokaryotes > Bacteria > Campylobacterota > Campylobacter)
Projected from a reference pathway through KEGG orthologs, so not all of it need apply to this organism.
Class: Metabolism > Lipid metabolism

[Genes]
  G157_02070: phospholipase
